3-hydroxypropanoate/4-hydroxybutanate cycle in an organism or community that the file does not name
Subsystem of output_orthofinder_from_IAI1 (PaulineGHG/aucomana), a genome-scale metabolic model of an organism or community that the file does not name. It holds 7 reactions and 13 genes.

1. putative acetyl-CoA acetyltransferase
   2 acetyl-CoA <=> CoA + acetoacetyl-CoA  (cytosol)
   Genes: (UTI89_C4430) or (UTI89_C2626) or (UTI89_C3247) or (UTI89_C3247)

2. putative 3-hydroxyacyl-CoA dehydrogenase
   (S)-3-hydroxybutanoyl-CoA + NAD+ <=> acetoacetyl-CoA + NADH + H+  (cytosol)
   Genes: (UTI89_C4431) or (UTI89_C2220) or (UTI89_C2625)

3. methylmalonyl-CoA mutase
   (R)-methylmalonyl-CoA <=> succinyl-CoA  (cytosol)
   Genes: UTI89_C3303

4. oxidoreductase subunit of the alternative pyrimidine degradation pathway
   3-oxopropanoate + NADPH + H+ => 3-hydroxypropanoate + NADP+  (cytosol)
   Genes: UTI89_C1071

5. carbonic anhydrase
   hydrogencarbonate + H+ <=> CO2 + H2O  (cytosol)
   Genes: UTI89_C0139

6. acetyl-CoA carboxylase, biotin carboxylase subunit
   a [biotin carboxyl-carrier-protein dimer]-N6-biotinyl-L-lysine + hydrogencarbonate + ATP => phosphate + a [carboxyl-carrier protein dimer]-N6-carboxybiotinyl-L-lysine + ADP + H+  (cytosol)
   Genes: UTI89_C3689

7. acetyl-CoA carboxylase, beta (carboxyltranferase) subunit
   acetyl-CoA + a [carboxyl-carrier protein dimer]-N6-carboxybiotinyl-L-lysine => malonyl-CoA + a [biotin carboxyl-carrier-protein dimer]-N6-biotinyl-L-lysine  (cytosol)
   Genes: (UTI89_C2601) or (UTI89_C0200) or (UTI89_C2604)

Genes: UTI89_C4430, UTI89_C2626, UTI89_C3247, UTI89_C3689, UTI89_C3303, UTI89_C4431, UTI89_C2220, UTI89_C2625, UTI89_C1071, UTI89_C2601, UTI89_C0200, UTI89_C2604, UTI89_C0139